Glycerophospholipid metabolism in Streptococcus marmotae
Subsystem of 1825069.0 (lanl/friendlyNets), a genome-scale metabolic model of Streptococcus marmotae. It holds 4 reactions and 2 genes.
The model file names no subsystems; reactions are grouped by the subsystem or pathway that their identifiers have in BiGG, VMH, KEGG or MetaCyc, so a group may be only a fragment of its pathway.

- O2 + Glycerol-3-phosphate → H2O2 + Glycerone-phosphate in the cytosol. sn-Glycerol-3-phosphate:oxygen 2-oxidoreductase (EC 1.1.3.21), encoded by WP_067089999.1.
- NADP + Glycerol-3-phosphate ⇌ NADPH + H+ + Glycerone-phosphate in the cytosol. sn-Glycerol-3-phosphate:NADP+ 2-oxidoreductase (EC 1.1.1.94), encoded by WP_067087158.1.
- NAD + Glycerol-3-phosphate ⇌ NADH + H+ + Glycerone-phosphate in the cytosol. sn-Glycerol-3-phosphate:NAD+ 2-oxidoreductase (EC 1.1.1.8, 1.1.1.94), encoded by WP_067087158.1.
- CMP + 2 H+ + Glycerol-3-phosphate → H2O + CDPglycerol in the cytosol. CDPglycerol phosphoglycerohydrolase (EC 3.6.1.16), no gene assigned.